Biosynthesis of secondary metabolites - Streptomyces sp. 71268 (part 1 of 2)
KEGG pathway strz01110
Organism: Streptomyces sp. 71268 (Prokaryotes > Bacteria > Actinomycetota > Streptomyces)
Genes are placed on KEGG's reference pathway by orthology. The organism may not use every step.
Only part of this genome's gene assignments is listed here.
Class: Pathway map

Valine/isoleucine biosynthesis, pyruvate => valine / 2-oxobutanoate => isoleucine (module M00019, complete in this genome):
1) Pyruvate <=> (S)-2-Acetolactate. (S)-2-Acetolactate + CO2 <=> 2 Pyruvate (R00226, EC 2.2.1.6). Catalysed by acetolactate synthase I/II/III large subunit: OYE22_08115; acetolactate synthase I/III small subunit: ilvN (OYE22_08110).
2) (S)-2-Acetolactate <=> 3-Hydroxy-3-methyl-2-oxobutanoic acid (R05071, EC 1.1.1.86). Catalysed by ketol-acid reductoisomerase: ilvC (OYE22_08105).
3) 3-Hydroxy-3-methyl-2-oxobutanoic acid <=> (R)-2,3-Dihydroxy-3-methylbutanoate. (R)-2,3-Dihydroxy-3-methylbutanoate + NADP+ <=> 3-Hydroxy-3-methyl-2-oxobutanoic acid + NADPH + H+ (R04440, EC 1.1.1.86). Catalysed by ketol-acid reductoisomerase: ilvC.
Alternative to steps 2-3: (S)-2-Acetolactate => (R)-2,3-Dihydroxy-3-methylbutanoate. (R)-2,3-Dihydroxy-3-methylbutanoate + NADP+ <=> (S)-2-Acetolactate + NADPH + H+ (R04439, EC 1.1.1.86). Catalysed by ketol-acid reductoisomerase: ilvC.
4) (R)-2,3-Dihydroxy-3-methylbutanoate <=> 3-Methyl-2-oxobutanoic acid. (R)-2,3-Dihydroxy-3-methylbutanoate <=> 3-Methyl-2-oxobutanoic acid + H2O (R04441, EC 4.2.1.9). Catalysed by dihydroxy-acid dehydratase: ilvD (OYE22_18440).
5) 3-Methyl-2-oxobutanoic acid <=> L-Valine. L-Valine + 2-Oxoglutarate <=> 3-Methyl-2-oxobutanoic acid + L-Glutamate (R01214, EC 2.6.1.42). Catalysed by branched-chain amino acid aminotransferase: OYE22_04095, OYE22_04310, OYE22_08045.
6) New starting compound: 2-Oxobutanoate <=> (S)-2-Aceto-2-hydroxybutanoate. Pyruvate + 2-Oxobutanoate <=> (S)-2-Aceto-2-hydroxybutanoate + CO2 (R08648, EC 2.2.1.6). Catalysed by acetolactate synthase I/II/III large subunit: OYE22_08115; acetolactate synthase I/III small subunit: ilvN.
7) (S)-2-Aceto-2-hydroxybutanoate <=> (R)-3-Hydroxy-3-methyl-2-oxopentanoate (R05069, EC 1.1.1.86). Catalysed by ketol-acid reductoisomerase: ilvC.
8) (R)-3-Hydroxy-3-methyl-2-oxopentanoate <=> (R)-2,3-Dihydroxy-3-methylpentanoate. (R)-2,3-Dihydroxy-3-methylpentanoate + NADP+ <=> (R)-3-Hydroxy-3-methyl-2-oxopentanoate + NADPH + H+ (R05068, EC 1.1.1.86). Catalysed by ketol-acid reductoisomerase: ilvC.
9) (R)-2,3-Dihydroxy-3-methylpentanoate <=> (S)-3-Methyl-2-oxopentanoic acid. (R)-2,3-Dihydroxy-3-methylpentanoate <=> (S)-3-Methyl-2-oxopentanoic acid + H2O (R05070, EC 4.2.1.9). Catalysed by dihydroxy-acid dehydratase: ilvD.
10) (S)-3-Methyl-2-oxopentanoic acid <=> L-Isoleucine. L-Isoleucine + 2-Oxoglutarate <=> (S)-3-Methyl-2-oxopentanoic acid + L-Glutamate (R02199, EC 2.6.1.42). Catalysed by branched-chain amino acid aminotransferase: OYE22_04095, OYE22_04310, OYE22_08045.

Histidine biosynthesis, PRPP => histidine (module M00026, complete in this genome):
1) 5-Phospho-alpha-D-ribose 1-diphosphate <=> 1-(5-Phospho-D-ribosyl)-ATP. 1-(5-Phospho-D-ribosyl)-ATP + Diphosphate <=> ATP + 5-Phospho-alpha-D-ribose 1-diphosphate (R01071, EC 2.4.2.17). Catalysed by ATP phosphoribosyltransferase: hisG (OYE22_03550).
2) 1-(5-Phospho-D-ribosyl)-ATP <=> Phosphoribosyl-AMP. Reaction R04035.
3) Phosphoribosyl-AMP <=> 5-(5-Phospho-D-ribosylaminoformimino)-1-(5-phosphoribosyl)-imidazole-4-carboxamide. Phosphoribosyl-AMP + H2O <=> 5-(5-Phospho-D-ribosylaminoformimino)-1-(5-phosphoribosyl)-imidazole-4-carboxamide (R04037, EC 3.5.4.19). Catalysed by phosphoribosyl-AMP cyclohydrolase: hisI (OYE22_26585).
4) 5-(5-Phospho-D-ribosylaminoformimino)-1-(5-phosphoribosyl)-imidazole-4-carboxamide <=> N-(5'-Phospho-D-1'-ribulosylformimino)-5-amino-1-(5''-phospho-D-ribosyl)-4-imidazolecarboxamide (R04640, EC 5.3.1.16). Catalysed by phosphoribosyl isomerase A: priA (OYE22_26560).
5) N-(5'-Phospho-D-1'-ribulosylformimino)-5-amino-1-(5''-phospho-D-ribosyl)-4-imidazolecarboxamide <=> D-erythro-1-(Imidazol-4-yl)glycerol 3-phosphate. N-(5'-Phospho-D-1'-ribulosylformimino)-5-amino-1-(5''-phospho-D-ribosyl)-4-imidazolecarboxamide + L-Glutamine <=> D-erythro-1-(Imidazol-4-yl)glycerol 3-phosphate + 1-(5'-Phosphoribosyl)-5-amino-4-imidazolecarboxamide + L-Glutamate (R04558, EC 4.3.2.10). Catalysed by imidazole glycerol-phosphate synthase subunit HisF: hisF (OYE22_26570); imidazole glycerol-phosphate synthase subunit HisH: hisH (OYE22_26555).
6) D-erythro-1-(Imidazol-4-yl)glycerol 3-phosphate <=> 3-(Imidazol-4-yl)-2-oxopropyl phosphate. D-erythro-1-(Imidazol-4-yl)glycerol 3-phosphate <=> 3-(Imidazol-4-yl)-2-oxopropyl phosphate + H2O (R03457, EC 4.2.1.19). Catalysed by imidazoleglycerol-phosphate dehydratase: hisB (OYE22_26545).
7) 3-(Imidazol-4-yl)-2-oxopropyl phosphate <=> L-Histidinol phosphate. Reaction R03243.
8) L-Histidinol phosphate <=> L-Histidinol. L-Histidinol phosphate + H2O <=> L-Histidinol + Orthophosphate (R03013, EC 3.1.3.15). Catalysed by histidinol-phosphatase: hisN (OYE22_09960).
9) L-Histidinol <=> L-Histidinal. L-Histidinol + NAD+ <=> L-Histidinal + NADH + H+ (R03012, EC 1.1.1.23). Catalysed by histidinol dehydrogenase: hisD (OYE22_26535).
10) L-Histidinal <=> L-Histidine. L-Histidinal + H2O + NAD+ <=> L-Histidine + NADH + H+ (R01163, EC 1.1.1.23). Catalysed by histidinol dehydrogenase: hisD.

C5 isoprenoid biosynthesis, non-mevalonate pathway (module M00096, complete in this genome):
1) D-Glyceraldehyde 3-phosphate + Pyruvate <=> 1-Deoxy-D-xylulose 5-phosphate. Pyruvate + D-Glyceraldehyde 3-phosphate <=> 1-Deoxy-D-xylulose 5-phosphate + CO2 (R05636, EC 2.2.1.7). Catalysed by 1-deoxy-D-xylulose-5-phosphate synthase: dxs (OYE22_10780).
2) 1-Deoxy-D-xylulose 5-phosphate <=> 2-C-Methyl-D-erythritol 4-phosphate. 2-C-Methyl-D-erythritol 4-phosphate + NADP+ <=> 1-Deoxy-D-xylulose 5-phosphate + NADPH + H+ (R05688, EC 1.1.1.267). Catalysed by 1-deoxy-D-xylulose-5-phosphate reductoisomerase: dxr (OYE22_07530).
3) 2-C-Methyl-D-erythritol 4-phosphate <=> 4-(Cytidine 5'-diphospho)-2-C-methyl-D-erythritol. 2-C-Methyl-D-erythritol 4-phosphate + CTP <=> 4-(Cytidine 5'-diphospho)-2-C-methyl-D-erythritol + Diphosphate (R05633, EC 2.7.7.60). Catalysed by 2-C-methyl-D-erythritol 4-phosphate cytidylyltransferase: ispD (OYE22_19190).
4) 4-(Cytidine 5'-diphospho)-2-C-methyl-D-erythritol <=> 2-Phospho-4-(cytidine 5'-diphospho)-2-C-methyl-D-erythritol. Reaction R05634.
5) 2-Phospho-4-(cytidine 5'-diphospho)-2-C-methyl-D-erythritol <=> 2-C-Methyl-D-erythritol 2,4-cyclodiphosphate. 2-Phospho-4-(cytidine 5'-diphospho)-2-C-methyl-D-erythritol <=> 2-C-Methyl-D-erythritol 2,4-cyclodiphosphate + CMP (R05637, EC 4.6.1.12). Catalysed by 2-C-methyl-D-erythritol 2,4-cyclodiphosphate synthase: ispF (OYE22_19195).
6) 2-C-Methyl-D-erythritol 2,4-cyclodiphosphate <=> 1-Hydroxy-2-methyl-2-butenyl 4-diphosphate. 2-C-Methyl-D-erythritol 2,4-cyclodiphosphate + 2 Reduced ferredoxin <=> 1-Hydroxy-2-methyl-2-butenyl 4-diphosphate + H2O + 2 Oxidized ferredoxin (R08689, EC 1.17.7.1). Catalysed by (E)-4-hydroxy-3-methylbut-2-enyl-diphosphate synthase: ispG (OYE22_07520), ispG (OYE22_10785). Alternatively: 1-Hydroxy-2-methyl-2-butenyl 4-diphosphate + H2O + Oxidized flavodoxin <=> 2-C-Methyl-D-erythritol 2,4-cyclodiphosphate + Reduced flavodoxin (R10859, EC 1.17.7.3). Catalysed by (E)-4-hydroxy-3-methylbut-2-enyl-diphosphate synthase: ispG.
7) 1-Hydroxy-2-methyl-2-butenyl 4-diphosphate <=> Isopentenyl diphosphate. Reaction R05884.
8) Isopentenyl diphosphate <=> Dimethylallyl diphosphate (R01123, EC 5.3.3.2). Catalysed by isopentenyl-diphosphate Delta-isomerase: idi (OYE22_29410).

Tryptophan biosynthesis, chorismate => tryptophan (module M00023, complete in this genome):
1) Chorismate <=> Anthranilate. Chorismate + Ammonia <=> Anthranilate + Pyruvate + H2O (R00985, EC 4.1.3.27). Catalysed by anthranilate synthase component I: OYE22_26590; anthranilate synthase: OYE22_10845. Alternatively: Chorismate + L-Glutamine <=> Anthranilate + Pyruvate + L-Glutamate (R00986, EC 4.1.3.27). Catalysed by anthranilate synthase component I: OYE22_26590; anthranilate synthase: OYE22_10845.
2) Anthranilate <=> N-(5-Phospho-D-ribosyl)anthranilate. N-(5-Phospho-D-ribosyl)anthranilate + Diphosphate <=> Anthranilate + 5-Phospho-alpha-D-ribose 1-diphosphate (R01073, EC 2.4.2.18). Catalysed by anthranilate phosphoribosyltransferase: trpD (OYE22_26080).
3) N-(5-Phospho-D-ribosyl)anthranilate <=> 1-(2-Carboxyphenylamino)-1-deoxy-D-ribulose 5-phosphate (R03509, EC 5.3.1.24). Catalysed by phosphoribosyl isomerase A: priA.
4) 1-(2-Carboxyphenylamino)-1-deoxy-D-ribulose 5-phosphate <=> Indoleglycerol phosphate. 1-(2-Carboxyphenylamino)-1-deoxy-D-ribulose 5-phosphate <=> Indoleglycerol phosphate + CO2 + H2O (R03508, EC 4.1.1.48). Catalysed by indole-3-glycerol phosphate synthase: trpC (OYE22_26615).
5) Indoleglycerol phosphate <=> L-Tryptophan. L-Serine + Indoleglycerol phosphate <=> L-Tryptophan + D-Glyceraldehyde 3-phosphate + H2O (R02722, EC 4.2.1.20). Catalysed by tryptophan synthase alpha chain: trpA (OYE22_26625); tryptophan synthase beta chain: trpB (OYE22_26620).

Heme biosynthesis, plants and bacteria, glutamate => heme (module M00121, complete in this genome):
1) L-Glutamate <=> L-Glutamyl-tRNA(Glu). tRNA(Glu) + L-Glutamate + ATP <=> L-Glutamyl-tRNA(Glu) + Diphosphate + AMP (R05578, EC 6.1.1.17). Catalysed by glutamyl-tRNA synthetase: gltX (OYE22_07965).
2) L-Glutamyl-tRNA(Glu) <=> (S)-4-Amino-5-oxopentanoate. L-Glutamyl-tRNA(Glu) + NADPH + H+ <=> (S)-4-Amino-5-oxopentanoate + tRNA(Glu) + NADP+ (R04109, EC 1.2.1.70). Catalysed by glutamyl-tRNA reductase: hemA (OYE22_13950).
3) (S)-4-Amino-5-oxopentanoate <=> 5-Aminolevulinate. Reaction R02272.
4) 5-Aminolevulinate <=> Porphobilinogen. 2 5-Aminolevulinate <=> Porphobilinogen + 2 H2O (R00036, EC 4.2.1.24). Catalysed by porphobilinogen synthase: hemB (OYE22_13935).
5) Porphobilinogen <=> Hydroxymethylbilane. 4 Porphobilinogen + H2O <=> Hydroxymethylbilane + 4 Ammonia (R00084, EC 2.5.1.61). Catalysed by hydroxymethylbilane synthase: hemC (OYE22_13945), hemC (OYE22_18090).
6) Hydroxymethylbilane <=> Uroporphyrinogen III. Hydroxymethylbilane <=> Uroporphyrinogen III + H2O (R03165, EC 4.2.1.75). Catalysed by uroporphyrinogen III methyltransferase / synthase: OYE22_13940.
7) Uroporphyrinogen III <=> Coproporphyrinogen III. Uroporphyrinogen III <=> Coproporphyrinogen III + 4 CO2 (R03197, EC 4.1.1.37). Catalysed by uroporphyrinogen decarboxylase: hemE (OYE22_06275).
8) Coproporphyrinogen III <=> Protoporphyrinogen IX. Reaction R03220 or R06895.
9) Protoporphyrinogen IX => Protoporphyrin. Reaction R03222 or R09489 or R12605.
10) Protoporphyrin <=> Heme. Reaction R00310.

Riboflavin biosynthesis, plants and bacteria, GTP => riboflavin/FMN/FAD (module M00125, complete in this genome):
1) GTP <=> 2,5-Diamino-6-(5-phospho-D-ribosylamino)pyrimidin-4(3H)-one. Reaction R00425.
2) 2,5-Diamino-6-(5-phospho-D-ribosylamino)pyrimidin-4(3H)-one <=> 5-Amino-6-(5'-phosphoribosylamino)uracil. 2,5-Diamino-6-(5-phospho-D-ribosylamino)pyrimidin-4(3H)-one + H2O <=> 5-Amino-6-(5'-phosphoribosylamino)uracil + Ammonia (R03459, EC 3.5.4.26). Catalysed by diaminohydroxyphosphoribosylaminopyrimidine deaminase / 5-amino-6-(5-phosphoribosylamino)uracil reductase: ribD (OYE22_03580).
3) 5-Amino-6-(5'-phosphoribosylamino)uracil <=> 5-Amino-6-(5'-phospho-D-ribitylamino)uracil. 5-Amino-6-(5'-phospho-D-ribitylamino)uracil + NADP+ <=> 5-Amino-6-(5'-phosphoribosylamino)uracil + NADPH + H+ (R03458, EC 1.1.1.193). Catalysed by diaminohydroxyphosphoribosylaminopyrimidine deaminase / 5-amino-6-(5-phosphoribosylamino)uracil reductase: ribD.
4) 5-Amino-6-(5'-phospho-D-ribitylamino)uracil <=> 5-Amino-6-(1-D-ribitylamino)uracil. Reaction R07280.
5) New starting compound: D-Ribulose 5-phosphate <=> L-3,4-Dihydroxybutan-2-one 4-phosphate. Reaction R07281.
6) 5-Amino-6-(1-D-ribitylamino)uracil + L-3,4-Dihydroxybutan-2-one 4-phosphate <=> 6,7-Dimethyl-8-(D-ribityl)lumazine. 5-Amino-6-(1-D-ribitylamino)uracil + L-3,4-Dihydroxybutan-2-one 4-phosphate <=> 6,7-Dimethyl-8-(D-ribityl)lumazine + 2 H2O + Orthophosphate (R04457, EC 2.5.1.78). Catalysed by 6,7-dimethyl-8-ribityllumazine synthase: ribH (OYE22_03560).
7) 6,7-Dimethyl-8-(D-ribityl)lumazine <=> Riboflavin. Reaction R00066.
8) Riboflavin <=> FMN. ATP + Riboflavin <=> ADP + FMN (R00549, EC 2.7.1.26). Catalysed by riboflavin kinase / FMN adenylyltransferase: OYE22_07450.
9) FMN <=> FAD. ATP + FMN <=> Diphosphate + FAD (R00161, EC 2.7.7.2). Catalysed by riboflavin kinase / FMN adenylyltransferase: OYE22_07450.

Leucine biosynthesis, 2-oxoisovalerate => 2-oxoisocaproate (module M00432, complete in this genome):
1) 3-Methyl-2-oxobutanoic acid + Acetyl-CoA <=> alpha-Isopropylmalate. alpha-Isopropylmalate + CoA <=> Acetyl-CoA + 3-Methyl-2-oxobutanoic acid + H2O (R01213, EC 2.3.3.13). Catalysed by 2-isopropylmalate synthase: cimA (OYE22_08040), leuA (OYE22_24180).
2) alpha-Isopropylmalate <=> (2R,3S)-3-Isopropylmalate. alpha-Isopropylmalate <=> 2-Isopropylmaleate + H2O (R03968, EC 4.2.1.33). Catalysed by 3-isopropylmalate/(R)-2-methylmalate dehydratase large subunit: leuC (OYE22_07930); 3-isopropylmalate/(R)-2-methylmalate dehydratase small subunit: leuD (OYE22_07925). Then: (2R,3S)-3-Isopropylmalate <=> 2-Isopropylmaleate + H2O (R04001, EC 4.2.1.33). Catalysed by 3-isopropylmalate/(R)-2-methylmalate dehydratase large subunit: leuC; 3-isopropylmalate/(R)-2-methylmalate dehydratase small subunit: leuD.
3) (2R,3S)-3-Isopropylmalate => 4-Methyl-2-oxopentanoate. (2R,3S)-3-Isopropylmalate + NAD+ <=> (2S)-2-Isopropyl-3-oxosuccinate + NADH + H+ (R04426, EC 1.1.1.85). Catalysed by 3-isopropylmalate dehydrogenase: OYE22_08050. Then: 4-Methyl-2-oxopentanoate + CO2 <=> (2S)-2-Isopropyl-3-oxosuccinate (R01652). Non-enzymatic.

Ornithine-ammonia cycle (module M00978, complete in this genome):
1) Ammonia <=> L-Glutamine. ATP + L-Glutamate + Ammonia <=> ADP + Orthophosphate + L-Glutamine (R00253, EC 6.3.1.2). Catalysed by glutamine synthetase: OYE22_00330, OYE22_04540, glnA (OYE22_25615), glnA (OYE22_25825).
2) L-Glutamine <=> Carbamoyl phosphate. 2 ATP + L-Glutamine + HCO3- + H2O <=> 2 ADP + Orthophosphate + L-Glutamate + Carbamoyl phosphate (R00575, EC 6.3.5.5). Catalysed by carbamoyl-phosphate synthase large subunit: carB (OYE22_03780); carbamoyl-phosphate synthase small subunit: carA (OYE22_03785).
3) Carbamoyl phosphate <=> L-Citrulline. Reaction R01398.
4) L-Citrulline <=> N-(L-Arginino)succinate. ATP + L-Citrulline + L-Aspartate <=> AMP + Diphosphate + N-(L-Arginino)succinate (R01954, EC 6.3.4.5). Catalysed by argininosuccinate synthase: OYE22_04250.
5) N-(L-Arginino)succinate <=> L-Arginine. N-(L-Arginino)succinate <=> Fumarate + L-Arginine (R01086, EC 4.3.2.1). Catalysed by argininosuccinate lyase: argH (OYE22_04245).
6) L-Arginine <=> CO2 + Ammonia. Reaction R13308.

C10-C20 isoprenoid biosynthesis, bacteria (module M00364, complete in this genome):
1) Dimethylallyl diphosphate + Isopentenyl diphosphate <=> Geranyl diphosphate. Dimethylallyl diphosphate + Isopentenyl diphosphate <=> Diphosphate + Geranyl diphosphate (R01658, EC 2.5.1.1). Catalysed by geranylgeranyl diphosphate synthase, type I: OYE22_09345, OYE22_10765.
2) Geranyl diphosphate + Isopentenyl diphosphate <=> trans,trans-Farnesyl diphosphate. Geranyl diphosphate + Isopentenyl diphosphate <=> Diphosphate + trans,trans-Farnesyl diphosphate (R02003, EC 2.5.1.10). Catalysed by geranylgeranyl diphosphate synthase, type I: OYE22_09345, OYE22_10765.
3) trans,trans-Farnesyl diphosphate + Isopentenyl diphosphate <=> Geranylgeranyl diphosphate. trans,trans-Farnesyl diphosphate + Isopentenyl diphosphate <=> Diphosphate + Geranylgeranyl diphosphate (R02061, EC 2.5.1.29). Catalysed by geranylgeranyl diphosphate synthase, type I: OYE22_09345, OYE22_10765.

Cysteine biosynthesis, serine => cysteine (module M00021, complete in this genome):
1) L-Serine <=> O-Acetyl-L-serine. L-Serine + Acetyl-CoA <=> O-Acetyl-L-serine + CoA (R00586, EC 2.3.1.30). Catalysed by serine O-acetyltransferase: OYE22_24715.
2) O-Acetyl-L-serine + Hydrogen sulfide <=> L-Cysteine. O-Acetyl-L-serine + Hydrogen sulfide <=> L-Cysteine + Acetate (R00897, EC 2.5.1.47). Catalysed by cysteine synthase: OYE22_02585.

Siroheme biosynthesis, glutamyl-tRNA => siroheme (module M00846, partly present):
1) L-Glutamyl-tRNA(Glu) <=> (S)-4-Amino-5-oxopentanoate. Reaction R04109 (hemA), as in step 2 of module M00121.
2) (S)-4-Amino-5-oxopentanoate <=> 5-Aminolevulinate. Reaction R02272.
3) 5-Aminolevulinate <=> Porphobilinogen. Reaction R00036 (hemB), as in step 4 of module M00121.
4) Porphobilinogen <=> Hydroxymethylbilane. Reaction R00084 (hemC), as in step 5 of module M00121.
5) Hydroxymethylbilane <=> Uroporphyrinogen III. Reaction R03165 (OYE22_13940), as in step 6 of module M00121.
6) Uroporphyrinogen III <=> Precorrin 2. 2 S-Adenosyl-L-methionine + Uroporphyrinogen III <=> 2 S-Adenosyl-L-homocysteine + Precorrin 2 (R03194, EC 2.1.1.107). Catalysed by uroporphyrin-III C-methyltransferase / precorrin-2 dehydrogenase / sirohydrochlorin ferrochelatase: cobA (OYE22_04155); uroporphyrinogen III methyltransferase / synthase: OYE22_13940.
7) Precorrin 2 <=> Sirohydrochlorin. Precorrin 2 + NAD+ <=> Sirohydrochlorin + NADH + H+ (R03947, EC 1.3.1.76). Catalysed by uroporphyrin-III C-methyltransferase / precorrin-2 dehydrogenase / sirohydrochlorin ferrochelatase: cobA.
8) Sirohydrochlorin <=> Siroheme. Siroheme + 2 H+ <=> Fe2+ + Sirohydrochlorin (R02864, EC 4.99.1.4). Catalysed by uroporphyrin-III C-methyltransferase / precorrin-2 dehydrogenase / sirohydrochlorin ferrochelatase: cobA.

Shikimate pathway, phosphoenolpyruvate + erythrose-4P => chorismate (module M00022, partly present):
1) Phosphoenolpyruvate + D-Erythrose 4-phosphate <=> 2-Dehydro-3-deoxy-D-arabino-heptonate 7-phosphate. Phosphoenolpyruvate + D-Erythrose 4-phosphate + H2O <=> 2-Dehydro-3-deoxy-D-arabino-heptonate 7-phosphate + Orthophosphate (R01826, EC 2.5.1.54). Catalysed by 3-deoxy-7-phosphoheptulonate synthase: OYE22_10835, OYE22_26225.
2) 2-Dehydro-3-deoxy-D-arabino-heptonate 7-phosphate <=> 3-Dehydroquinate. 2-Dehydro-3-deoxy-D-arabino-heptonate 7-phosphate <=> 3-Dehydroquinate + Orthophosphate (R03083, EC 4.2.3.4). Catalysed by 3-dehydroquinate synthase: aroB (OYE22_03840).
3) 3-Dehydroquinate <=> 3-Dehydroshikimate. 3-Dehydroquinate <=> 3-Dehydroshikimate + H2O (R03084, EC 4.2.1.10). Catalysed by 3-dehydroquinate dehydratase II: aroQ (OYE22_03835).
4) 3-Dehydroshikimate <=> Shikimate. Reaction R02413.
5) Shikimate <=> Shikimate 3-phosphate. Reaction R02412.
6) Shikimate 3-phosphate <=> 5-O-(1-Carboxyvinyl)-3-phosphoshikimate. Phosphoenolpyruvate + Shikimate 3-phosphate <=> Orthophosphate + 5-O-(1-Carboxyvinyl)-3-phosphoshikimate (R03460, EC 2.5.1.19). Catalysed by 3-phosphoshikimate 1-carboxyvinyltransferase: aroA (OYE22_09940).
7) 5-O-(1-Carboxyvinyl)-3-phosphoshikimate <=> Chorismate. 5-O-(1-Carboxyvinyl)-3-phosphoshikimate <=> Chorismate + Orthophosphate (R01714, EC 4.2.3.5). Catalysed by chorismate synthase: aroC (OYE22_03850).

Glyoxylate cycle (module M00012, partly present):
1) Acetyl-CoA + Oxaloacetate <=> Citrate. Citrate + CoA <=> Acetyl-CoA + H2O + Oxaloacetate (R00351, EC 2.3.3.1). Catalysed by citrate synthase: OYE22_06955, OYE22_20050, OYE22_22725.
2) Citrate <=> cis-Aconitate. Citrate <=> cis-Aconitate + H2O (R01325, EC 4.2.1.3). Catalysed by aconitate hydratase A / 2-methylisocitrate dehydratase: OYE22_06365.
3) cis-Aconitate <=> Isocitrate. Isocitrate <=> cis-Aconitate + H2O (R01900, EC 4.2.1.3). Catalysed by aconitate hydratase A / 2-methylisocitrate dehydratase: OYE22_06365.
4) Isocitrate <=> Glyoxylate. Reaction R00479.
5) Acetyl-CoA + Glyoxylate <=> (S)-Malate. (S)-Malate + CoA <=> Acetyl-CoA + H2O + Glyoxylate (R00472, EC 2.3.3.9). Catalysed by malate synthase: aceB (OYE22_05635).
6) (S)-Malate <=> Oxaloacetate. (S)-Malate + NAD+ <=> Oxaloacetate + NADH + H+ (R00342, EC 1.1.1.37). Catalysed by malate dehydrogenase: OYE22_20485.

Pantothenate biosynthesis, valine/L-aspartate => pantothenate (module M00119, partly present):
1) L-Valine <=> 3-Methyl-2-oxobutanoic acid. Reaction R01214 (OYE22_04095, OYE22_04310, OYE22_08045), as in step 5 of module M00019.
2) 3-Methyl-2-oxobutanoic acid <=> 2-Dehydropantoate. 5,10-Methylenetetrahydrofolate + 3-Methyl-2-oxobutanoic acid + H2O <=> Tetrahydrofolate + 2-Dehydropantoate (R01226, EC 2.1.2.11). Catalysed by 3-methyl-2-oxobutanoate hydroxymethyltransferase: panB (OYE22_25510).
3) 2-Dehydropantoate <=> (R)-Pantoate. Reaction R02472.
4) New starting compound: L-Aspartate <=> beta-Alanine. L-Aspartate <=> beta-Alanine + CO2 (R00489, EC 4.1.1.15). Catalysed by glutamate decarboxylase: OYE22_17325.
5) (R)-Pantoate + beta-Alanine <=> Pantothenate. ATP + (R)-Pantoate + beta-Alanine <=> AMP + Diphosphate + Pantothenate (R02473, EC 6.3.2.1). Catalysed by pantoate--beta-alanine ligase: panC (OYE22_18265).

Ergothioneine biosynthesis, bacteria, histidine => ergothioneine (module M01062, partly present):
1) L-Glutamate + L-Cysteine => gamma-L-Glutamyl-L-cysteine. ATP + L-Glutamate + L-Cysteine <=> ADP + Orthophosphate + gamma-L-Glutamyl-L-cysteine (R00894, EC 6.3.2.2). Catalysed by glutamate---cysteine ligase: egtA (OYE22_32625).
2) New starting compound: L-Histidine => Hercynine. L-Histidine + 3 S-Adenosyl-L-methionine + H+ <=> Hercynine + 3 S-Adenosyl-L-homocysteine (R01169, EC 2.1.1.44). Catalysed by L-histidine Nalpha-methyltransferase: egtD (OYE22_32610).
3) gamma-L-Glutamyl-L-cysteine + Hercynine => gamma-L-Glutamyl-S-(hercyn-2-yl)-L-cysteine S-oxide. Hercynine + gamma-L-Glutamyl-L-cysteine + Oxygen <=> gamma-L-Glutamyl-S-(hercyn-2-yl)-L-cysteine S-oxide + H2O (R11013, EC 1.14.99.50). Catalysed by gamma-glutamyl hercynylcysteine S-oxide synthase: egtB (OYE22_32620).
4) gamma-L-Glutamyl-S-(hercyn-2-yl)-L-cysteine S-oxide => S-(Hercyn-2-yl)-L-cysteine S-oxide. Reaction R11021.
5) S-(Hercyn-2-yl)-L-cysteine S-oxide => Ergothioneine. Reaction R11023.

Zeaxanthin biosynthesis, lycopene => beta-carotene => zeaxanthin (module M01045, partly present):
1) Lycopene <=> gamma-Carotene (R05341, EC 5.5.1.19). Catalysed by lycopene beta-cyclase: OYE22_30520.
2) gamma-Carotene <=> beta-Carotene (R03824, EC 5.5.1.19). Catalysed by lycopene beta-cyclase: OYE22_30520.
3) beta-Carotene <=> beta-Cryptoxanthin. Reaction R07558.
4) beta-Cryptoxanthin <=> Zeaxanthin. Reaction R07559.

Further reactions:
OPC8-CoA <=> trans-2-Enoyl-OPC8-CoA. OPC8-CoA + FAD <=> trans-2-Enoyl-OPC8-CoA + FADH2 (R07888, EC 1.3.3.6). Catalysed by acyl-CoA oxidase: OYE22_09315.
OPC6-CoA <=> trans-2-Enoyl-OPC6-CoA. OPC6-CoA + FAD <=> trans-2-Enoyl-OPC6-CoA + FADH2 (R07892, EC 1.3.3.6). Catalysed by acyl-CoA oxidase: OYE22_09315.
OPC4-CoA <=> trans-2-Enoyl-OPC4-CoA. OPC4-CoA + FAD <=> trans-2-Enoyl-OPC4-CoA + FADH2 (R07896, EC 1.3.3.6). Catalysed by acyl-CoA oxidase: OYE22_09315.
Geranylgeranyl diphosphate <=> Prephytoene diphosphate. 2 Geranylgeranyl diphosphate <=> Diphosphate + Prephytoene diphosphate (R02065, EC 2.5.1.32). Catalysed by 15-cis-phytoene synthase: hpnD (OYE22_29470), OYE22_30540.
Prephytoene diphosphate <=> 15-cis-Phytoene. Prephytoene diphosphate <=> Diphosphate + 15-cis-Phytoene (R04218, EC 2.5.1.32). Catalysed by 15-cis-phytoene synthase: hpnD, OYE22_30540.
Acetyl-CoA <=> Acetoacetyl-CoA. 2 Acetyl-CoA <=> CoA + Acetoacetyl-CoA (R00238, EC 2.3.1.9). Catalysed by acetyl-CoA C-acetyltransferase: OYE22_08795, OYE22_21180, OYE22_25150, OYE22_29295.
Chorismate <=> 2-Amino-2-deoxyisochorismate. 2-Amino-2-deoxyisochorismate + L-Glutamate <=> Chorismate + L-Glutamine (R08956, EC 2.6.1.86). Catalysed by 2-amino-4-deoxychorismate synthase: OYE22_26220.
Chorismate <=> Isochorismate (R01717, EC 5.4.4.2). Catalysed by isochorismate synthase: dhbC (OYE22_28015).
2-Phosphoglycolate <=> Glycolate. 2-Phosphoglycolate + H2O <=> Glycolate + Orthophosphate (R01334, EC 3.1.3.18). Catalysed by phosphoglycolate phosphatase: OYE22_19685.
Glycolate + Oxygen <=> Glyoxylate + Hydrogen peroxide (R00475, EC 1.1.3.15). Catalysed by glycolate dehydrogenase FAD-linked subunit: OYE22_22015.
Glycine <=> L-Serine. 5,10-Methylenetetrahydrofolate + Glycine + H2O <=> Tetrahydrofolate + L-Serine (R00945, EC 2.1.2.1). Catalysed by glycine hydroxymethyltransferase: OYE22_08340, OYE22_08970.
Glycine <=> Ammonia. Glycine + Tetrahydrofolate + NAD+ <=> 5,10-Methylenetetrahydrofolate + Ammonia + CO2 + NADH + H+ (R01221, EC 1.4.1.27). Catalysed by glycine cleavage system P protein (glycine dehydrogenase): gcvP (OYE22_02040); dihydrolipoyl dehydrogenase: OYE22_06150, lpdA (OYE22_25920); glycine cleavage system T protein (aminomethyltransferase): gcvT (OYE22_08330); glycine cleavage system H protein: gcvH (OYE22_08335).
Demethylmenaquinol <=> Menaquinol. Demethylmenaquinol + S-Adenosyl-L-methionine <=> Menaquinol + S-Adenosyl-L-homocysteine (R09736, EC 2.1.1.163). Catalysed by demethylmenaquinone methyltransferase / 2-methoxy-6-polyprenyl-1,4-benzoquinol methylase: OYE22_13480.
2-Polyprenyl-6-hydroxyphenol <=> 2-Polyprenyl-6-methoxyphenol. 2-Polyprenyl-6-hydroxyphenol + S-Adenosyl-L-methionine <=> 2-Polyprenyl-6-methoxyphenol + S-Adenosyl-L-homocysteine (R08769, EC 2.1.1.222). Catalysed by 2-polyprenyl-6-hydroxyphenyl methylase / 3-demethylubiquinone-9 3-methyltransferase: ubiG (OYE22_30340).
2-Methoxy-6-all-trans-polyprenyl-1,4-benzoquinol <=> 5-Methoxy-2-methyl-3-(all-trans-polyprenyl)benzene-1,4-diol. S-Adenosyl-L-methionine + 2-Methoxy-6-all-trans-polyprenyl-1,4-benzoquinol <=> S-Adenosyl-L-homocysteine + 5-Methoxy-2-methyl-3-(all-trans-polyprenyl)benzene-1,4-diol (R09737, EC 2.1.1.201). Catalysed by demethylmenaquinone methyltransferase / 2-methoxy-6-polyprenyl-1,4-benzoquinol methylase: OYE22_13480.
3-Demethylubiquinol <=> Ubiquinol. S-Adenosyl-L-methionine + 3-Demethylubiquinol <=> S-Adenosyl-L-homocysteine + Ubiquinol (R12657, EC 2.1.1.64). Catalysed by 2-polyprenyl-6-hydroxyphenyl methylase / 3-demethylubiquinone-9 3-methyltransferase: ubiG.
D-Fructose 6-phosphate <=> D-Mannose 6-phosphate. D-Mannose 6-phosphate <=> D-Fructose 6-phosphate (R00772, EC 5.3.1.8). Catalysed by mannose-6-phosphate isomerase: manA (OYE22_21600).
D-Mannose 6-phosphate <=> D-Mannose 1-phosphate (R01818, EC 5.4.2.8). Catalysed by mannose-1-phosphate guanylyltransferase / phosphomannomutase: OYE22_02090.
D-Mannose 1-phosphate <=> GDP-mannose. GTP + D-Mannose 1-phosphate <=> Diphosphate + GDP-mannose (R00885, EC 2.7.7.13). Catalysed by mannose-1-phosphate guanylyltransferase / phosphomannomutase: OYE22_02090.
Indoleglycerol phosphate <=> Indole. Indoleglycerol phosphate <=> Indole + D-Glyceraldehyde 3-phosphate (R02340, EC 4.2.1.20). Catalysed by tryptophan synthase alpha chain: trpA; tryptophan synthase beta chain: trpB.
L-Methionine <=> S-Adenosyl-L-methionine. Orthophosphate + Diphosphate + S-Adenosyl-L-methionine <=> ATP + L-Methionine + H2O (R00177, EC 2.5.1.6). Catalysed by S-adenosylmethionine synthetase: metK (OYE22_03745).
(2S,4S)-4-Hydroxy-2,3,4,5-tetrahydrodipicolinate <=> 2,3,4,5-Tetrahydrodipicolinate. 2,3,4,5-Tetrahydrodipicolinate + NAD+ + H2O <=> (2S,4S)-4-Hydroxy-2,3,4,5-tetrahydrodipicolinate + NADH + H+ (R04198, EC 1.17.1.8). Catalysed by 4-hydroxy-tetrahydrodipicolinate reductase: OYE22_00595.
(2S,4S)-4-Hydroxy-2,3,4,5-tetrahydrodipicolinate <=> 2,3,4,5-Tetrahydrodipicolinate. 2,3,4,5-Tetrahydrodipicolinate + NADP+ + H2O <=> (2S,4S)-4-Hydroxy-2,3,4,5-tetrahydrodipicolinate + NADPH + H+ (R04199, EC 1.17.1.8). Catalysed by 4-hydroxy-tetrahydrodipicolinate reductase: OYE22_00595.
LL-2,6-Diaminoheptanedioate <=> meso-2,6-Diaminoheptanedioate (R02735, EC 5.1.1.7). Catalysed by diaminopimelate epimerase: dapF (OYE22_07120).
meso-2,6-Diaminoheptanedioate <=> L-Lysine. meso-2,6-Diaminoheptanedioate <=> L-Lysine + CO2 (R00451, EC 4.1.1.20). Catalysed by diaminopimelate decarboxylase: OYE22_05165.
L-4-Hydroxyphenylglycine + L-Arginine + L-Serine <=> Nocardicin G. 5 ATP + 3 L-4-Hydroxyphenylglycine + L-Arginine + L-Serine + H2O <=> 5 AMP + 5 Diphosphate + Nocardicin G + L-4-Hydroxyphenylglycyl-L-arginine (R10880). Catalysed by MbtH protein: OYE22_02445, OYE22_21900, OYE22_23275.
O-Phospho-L-serine <=> N-[(2S)-2-Amino-2-carboxyethyl]-L-glutamate. O-Phospho-L-serine + L-Glutamate <=> N-[(2S)-2-Amino-2-carboxyethyl]-L-glutamate + Orthophosphate (R11705, EC 2.5.1.140). Catalysed by N-(2-amino-2-carboxyethyl)-L-glutamate synthase: sbnA (OYE22_23295), sbnA (OYE22_28920).
L-Tryptophan <=> Tryptamine. L-Tryptophan <=> Tryptamine + CO2 (R00685, EC 4.1.1.105, 4.1.1.28). Catalysed by aromatic-L-amino-acid/L-tryptophan decarboxylase: OYE22_24770.
Amylose <=> Starch (R02110, EC 2.4.1.18). Catalysed by 1,4-alpha-glucan branching enzyme: glgB (OYE22_08590).
Starch <=> Maltodextrin. Starch + n H2O <=> (n+1) Maltodextrin (R11261, EC 3.2.1.68). Catalysed by isoamylase: glgX (OYE22_06140).
3'-Demethylstaurosporine <=> Staurosporine. S-Adenosyl-L-methionine + 3'-Demethylstaurosporine <=> S-Adenosyl-L-homocysteine + Staurosporine (R05757, EC 2.1.1.139). Catalysed by O-methyltransferase StaMB: OYE22_17000.
L-Homoserine <=> O-Phospho-L-homoserine. ATP + L-Homoserine <=> ADP + O-Phospho-L-homoserine (R01771, EC 2.7.1.39). Catalysed by homoserine kinase: thrB (OYE22_09010).
(2S)-2-Nitrobutanedioate <=> Nitrite. (2S)-2-Nitrobutanedioate <=> Fumarate + Nitrite (R12947, EC 4.3.99.5). Catalysed by nitrosuccinate lyase: pcaB (OYE22_09340), pcaB (OYE22_24640).
dTDP-4-oxo-6-deoxy-D-glucose <=> dTDP-4-dehydro-beta-L-rhamnose (R06514, EC 5.1.3.13). Catalysed by dTDP-4-dehydrorhamnose 3,5-epimerase: OYE22_28770.
dTDP-4-dehydro-beta-L-rhamnose <=> dTDP-L-rhamnose. dTDP-L-rhamnose + NADP+ <=> dTDP-4-dehydro-beta-L-rhamnose + NADPH + H+ (R02777, EC 1.1.1.133). Catalysed by dTDP-4-dehydrorhamnose reductase: rfbD (OYE22_29350).
delta-Carotene <=> alpha-Carotene (R06962, EC 5.5.1.19). Catalysed by lycopene beta-cyclase: OYE22_30520.
Prephenate <=> Phenylpyruvate. Prephenate <=> Phenylpyruvate + H2O + CO2 (R01373, EC 4.2.1.51). Catalysed by prephenate dehydratase: pheA (OYE22_16570).
Phenylpyruvate <=> L-Phenylalanine. L-Phenylalanine + 2-Oxoglutarate <=> Phenylpyruvate + L-Glutamate (R00694, EC 2.6.1.1). Catalysed by aspartate aminotransferase: OYE22_13095.
L-Arogenate <=> L-Phenylalanine. L-Arogenate <=> L-Phenylalanine + H2O + CO2 (R00691, EC 4.2.1.51). Catalysed by prephenate dehydratase: pheA.
Acyl-carrier protein + Malonyl-CoA <=> Malonyl-[acyl-carrier protein]. Malonyl-CoA + Acyl-carrier protein <=> CoA + Malonyl-[acyl-carrier protein] (R01626, EC 2.3.1.39). Catalysed by [acyl-carrier-protein] S-malonyltransferase: OYE22_24820.
Ultra-long-chain mono-unsaturated trans-2-enoyl-[acyl-carrier protein] <=> Ultra-long-chain mono-unsaturated acyl-[acyl-carrier protein]. Ultra-long-chain mono-unsaturated acyl-[acyl-carrier protein] + NAD+ <=> Ultra-long-chain mono-unsaturated trans-2-enoyl-[acyl-carrier protein] + NADH + H+ (R13269, EC 1.3.1.118). Catalysed by meromycolic acid enoyl-[acyl-carrier protein] reductase: fabI (OYE22_03425), fabI (OYE22_27480).
Ultra-long-chain di-unsaturated trans-2-enoyl-[acyl-carrier protein] <=> Ultra-long-chain di-unsaturated acyl-[acyl-carrier protein]. Ultra-long-chain di-unsaturated acyl-[acyl-carrier protein] + NAD+ <=> Ultra-long-chain di-unsaturated trans-2-enoyl-[acyl-carrier protein] + NADH + H+ (R13273, EC 1.3.1.118). Catalysed by meromycolic acid enoyl-[acyl-carrier protein] reductase: fabI.
Acetyl-CoA <=> Malonyl-CoA. ATP + Acetyl-CoA + HCO3- <=> ADP + Orthophosphate + Malonyl-CoA (R00742, EC 6.4.1.2). Catalysed by acetyl-CoA/propionyl-CoA/long-chain acyl-CoA carboxylase, biotin carboxylase, biotin carboxyl carrier protein: OYE22_17960, OYE22_20890.
Acetaldehyde <=> Acetate. Acetaldehyde + NAD+ + H2O <=> Acetate + NADH + H+ (R00710, EC 1.2.1.3). Catalysed by aldehyde dehydrogenase (NAD+): OYE22_00345, OYE22_05055, OYE22_18050, OYE22_20845.
Acetate <=> Acetyl-CoA. ATP + Acetate + CoA <=> AMP + Diphosphate + Acetyl-CoA (R00235, EC 6.2.1.1). Catalysed by acetyl-CoA synthetase: OYE22_05705, acs (OYE22_17585).
Malonyl-CoA <=> Dodecanoyl-[acyl-carrier protein]. Malonyl-CoA + Acetyl-CoA <=> Dodecanoyl-[acyl-carrier protein] (R11671). Catalysed by 3-oxoacyl-[acyl-carrier protein] reductase: fabG (OYE22_22540), OYE22_27395, fabG (OYE22_27475); [acyl-carrier-protein] S-malonyltransferase: OYE22_24820.
